Cardiolipin Biosynthesis CL(10:0/12:0/16:1(9Z)/22:1(11Z)) (PW003835)

Organism: Saccharomyces cerevisiae S288C
Source: YMDB

Reactions of these enzymes among the pathway's metabolites
1. CDP-DG(16:0/16:0) + Glycerol 3-phosphate => PGP(16:0/16:0) + hydron + Cytidine monophosphate; enzyme: CDP-diacylglycerol--glycerol-3-phosphate 3-phosphatidyltransferase (PGS1)
2. PGP(16:0/16:0) + water => phosphate + PG(16:0/16:0); enzyme: Phosphatidylglycerophosphatase GEP4, mitochondrial (GEP4)
3. PG(16:0/16:0) + CDP-DG(16:0/16:0) => Cytidine monophosphate + Hydrogen Ion + CL(10:0/12:0/16:1(9Z)/22:1(11Z)); enzyme: Cardiolipin synthase (CRD1)
4. CL(10:0/12:0/16:1(9Z)/22:1(11Z)) => 1-MLCL(0:0/10:0/12:0/16:1(9Z)); enzyme: Cld1p (N1P9W4)
5. PA(10:0/12:0) + Hydrogen Ion + Cytidine triphosphate => Pyrophosphate + CDP-DG(10:0/12:0); enzyme: Phosphatidate cytidylyltransferase (CDS1), Phosphatidate cytidylyltransferase, mitochondrial (TAM41)
6. CDP-DG(10:0/12:0) + Glycerol 3-phosphate => PGP(16:0/16:0) + Hydrogen Ion + Cytidine monophosphate; enzyme: CDP-diacylglycerol--glycerol-3-phosphate 3-phosphatidyltransferase (PGS1)
7. 2-MLCL(10:0/12:0/16:1(9Z)/0:0) => CL(10:0/12:0/16:1(9Z)/22:1(11Z)); enzyme: Taz1p (N1NWI7)

Proteins
Probable 1-acyl-sn-glycerol-3-phosphate acyltransferase (SLC1, YDL052C, P33333); Glycerol-3-phosphate O-acyltransferase 1 (GPT1, YBL011W, P32784); Glycerol-3-phosphate O-acyltransferase 2 (GPT2, YKR067W, P36148); Lysophospholipid acyltransferase (ALE1, YOR175C, Q08548); CDP-diacylglycerol--glycerol-3-phosphate 3-phosphatidyltransferase (PGS1, YCL004W, P25578); Phosphatidate cytidylyltransferase (CDS1, YBR029C, P38221); Cardiolipin synthase (CRD1, YDL142C, Q07560); Lipase 5 (TGL5, YOR081C, Q12043); Lipase 4 (TGL4, YKR089C, P36165); Phosphatidylglycerophosphatase GEP4, mitochondrial (GEP4, YHR100C, P38812); Taz1p (N1NWI7); Cld1p (N1P9W4); Mitochondrial distribution and morphology protein 35 (MDM35, YKL053C-A, O60200); Mitochondrial distribution and morphology protein 10 (MDM10, YAL010C, P18409); Maintenance of mitochondrial morphology protein 1 (MMM1, YLL006W, P41800); Mitochondrial distribution and morphology protein 34 (MDM34, YGL219C, P53083); Phosphatidate cytidylyltransferase, mitochondrial (TAM41, YGR046W, P53230); Protein UPS1, mitochondrial (UPS1, YLR193C, Q05776); Lysophosphatidic acid:oleoyl-CoA acyltransferase 1 (LOA1, YPR139C, Q06508); Mitochondrial distribution and morphology protein 12 (MDM12, YOL009C, Q92328)

Metabolites
Coenzyme A; Glycerol 3-phosphate; Pyrophosphate; LPA(16:0/0:0); Cytidine triphosphate; Palmityl-CoA; Dihydroxyacetone phosphate; Cytidine monophosphate; NADPH; NADP; hexadec-2-enoyl-CoA; palmitoyl-CoA; hydron; water; phosphate; PA(16:0/16:1(9Z)); CL(10:0/12:0/16:1(9Z)/22:1(11Z)); 1-MLCL(0:0/10:0/12:0/16:1(9Z)); 2-MLCL(10:0/12:0/16:1(9Z)/0:0); CDP-DG(10:0/12:0); CDP-DG(16:0/16:0); PA(10:0/12:0); PGP(16:0/16:0); PG(16:0/16:0); Glycerone phosphate